Styrene degradation - Leptolyngbya sp. O-77
KEGG pathway let00643
Organism: Leptolyngbya sp. O-77 (Prokaryotes > Bacteria > Cyanobacteriota > Leptolyngbya)
The steps and any description are KEGG's general ones. This genome's genes are matched to them by orthology.
Class: Metabolism > Xenobiotics biodegradation and metabolism

Reactions
  Acrylamide => Acrylic acid. Acrylic acid + Ammonia <=> Acrylamide + H2O (R05551, EC 3.5.1.4). Catalysed by amidase: nylA (O77CONTIG1_02957).
  2-Phenylacetamide => Phenylacetic acid. 2-Phenylacetamide + H2O <=> Phenylacetic acid + Ammonia (R02540, EC 3.5.1.4). Catalysed by amidase: nylA.
  Phenylacetonitrile => Phenylacetic acid. Phenylacetonitrile + 2 H2O <=> Phenylacetic acid + Ammonia (R07855, EC 3.5.5.1). Catalysed by nitrilase: nitA (O77CONTIG1_03060).
